Transport, extracellular in Rhodotorula toruloides NP11
Subsystem of Rhodosporidium toruloides-GEM_v1.3.0 (ranaabarghout/kinGEMs), a genome-scale metabolic model of Rhodotorula toruloides NP11. It holds 3 reactions and 4 genes.
The model file names no subsystems; reactions are grouped by the subsystem or pathway that their identifiers have in BiGG, VMH, KEGG or MetaCyc, so a group may be only a fragment of its pathway.

1. decane transport e--c
   decane [extracellular] => decane [cytoplasm]
   Genes: RHTO_00266 or RHTO_01810 or RHTO_02583 or RHTO_07037
   Note: Included by getModelFromHomology

2. hexadecane transport e--c
   hexadecane [extracellular] => hexadecane [cytoplasm]
   Genes: RHTO_00266 or RHTO_01810 or RHTO_02583 or RHTO_07037
   Note: Included by getModelFromHomology

3. dodecane transport e--c
   dodecane [extracellular] => dodecane [cytoplasm]
   Genes: RHTO_00266 or RHTO_01810 or RHTO_02583 or RHTO_07037
   Note: Included by getModelFromHomology

Genes: RHTO_00266, RHTO_01810, RHTO_02583, RHTO_07037